Galactose metabolism in Cutibacterium acnes HL002PA3
Subsystem of AGORA2 Cutibacterium acnes HL002PA3, a genome-scale metabolic model of Cutibacterium acnes HL002PA3, version 2.01. It holds 8 reactions and 12 genes.

reaction | equation | compartment | EC | gene rule | PMID
DDPGALA: 2-dehydro-3-deoxy-6-phosphogalactonate aldolase | 2-Dehydro-3-deoxy-D-galactonate 6-phosphate <=> Glyceraldehyde 3-phosphate + Pyruvate | cytosol | 4.1.2.21 | WP_002517487.1 or HMPREF9615_RS05820 | -
KLGH: 3-Ketolactose galactohydrolase | 3-Ketolactose + H2O <=> 3-Keto-beta-D-galactose + beta D-glucose | cytosol | - | HMPREF9615_RS07730 or WP_002516535.1 | -
LACZ: b-galactosidase | H2O + Lactose => D-Galactose + D-glucose | cytosol | 3.2.1.23 | (WP_002516535.1 or HMPREF9615_RS07730) or (HMPREF9615_RS07730 or WP_002516535.1) | -
GALK: Galactokinase | ATP + D-Galactose => ADP + D-galactopyranose 1-phosphate + H+ | cytosol | 2.7.1.6 | WP_002518187.1 or HMPREF9615_RS07475 or HMPREF9615_RS10725 or WP_002515823.1 | -
UGLT: UDPglucose-Hexose-1-Phosphate Uridylyltransferase | D-galactopyranose 1-phosphate + UDPglucose <=> D-Glucose 1-phosphate + UDP-D-galactose(2-) | cytosol | 2.7.7.12 | - | -
GALU: UTP-Glucose-1-Phosphate Uridylyltransferase | D-Glucose 1-phosphate + H+ + UTP <=> Diphosphate + UDPglucose | cytosol | 2.7.7.9 | HMPREF9615_RS04815 or WP_002516708.1 | -
UDPG4E: UDPglucose 4-Epimerase | UDPglucose <=> UDP-D-galactose(2-) | cytosol | 5.1.3.2 | HMPREF9615_RS06845 | -
LHAH: 1,4-Lactone hydroxyacylhydrolase | 1,4-Lactone + H2O <=> 4-Hydroxyacid + H+ | cytosol | - | WP_002534223.1 | -

Genes: WP_002517487.1, HMPREF9615_RS05820, WP_002518187.1, HMPREF9615_RS07475, HMPREF9615_RS10725, WP_002515823.1, HMPREF9615_RS04815, WP_002516708.1, HMPREF9615_RS07730, WP_002516535.1, WP_002534223.1, HMPREF9615_RS06845